Path2Models BMID000000142360: Benzoate degradation
Organism: Bacillus cereus FRI-35
9 reactions and 16 genes.
The model assigns no subsystems; reactions are grouped by the KEGG pathway of their KEGG reaction, so a group may be only a fragment of its pathway. Arrows are two-way because the pipeline did not curate directions.

1. (S)-3-Hydroxybutanoyl-CoA hydro-lyase (MNXR1863_i), EC 4.2.1.-, 4.2.1.116, 4.2.1.17, 4.2.1.55
   H2O + crotonoyl-CoA(4-) <=> (S)-3-hydroxybutanoyl-CoA(4-)  (intracellular)
   Genes: BCK_12610

2. (S)-3-Hydroxybutanoyl-CoA:NADP+ oxidoreductase (MNXR5688_i), EC 1.1.1.157, 1.1.1.35
   H(+) + acetoacetyl-CoA(4-) + NADPH <=> (S)-3-hydroxybutanoyl-CoA(4-) + NADP(+)  (intracellular)
   Genes: BCK_08635 or BCK_10220

3. Acetyl-CoA:acetyl-CoA C-acetyltransferase (MNXR341_i), EC 2.3.1.16, 2.3.1.9
   CoA + acetoacetyl-CoA(4-) <=> 2 acetyl-CoA(4-)  (intracellular)
   Genes: BCK_08630 or BCK_15090 or BCK_17120

4. acetaldehyde:NAD+ oxidoreductase (CoA-acetylating) (MNXR353_i), EC 1.2.1.10
   H(+) + NADH(2-) + acetyl-CoA(4-) <=> CoA + acetaldehyde + NAD(+)  (intracellular)
   Genes: BCK_13340 or BCK_24225

5. 4-hydroxy-2-oxopentanoate pyruvate-lyase (acetaldehyde-forming) (MNXR2997_i), EC 4.1.3.39
   pyruvate + acetaldehyde <=> 4-hydroxy-2-oxopentanoate  (intracellular)
   Genes: BCK_24220

6. R02601 (MNXR3976_i), EC 4.2.1.-, 4.2.1.80
   H2O + 2-Hydroxy-2,4-pentadienoate <=> 4-hydroxy-2-oxopentanoate  (intracellular)
   Genes: BCK_24230

7. 2-Hydroxymuconate semialdehyde:NAD+ 6-oxidoreductase (MNXR55632_i), EC 1.2.1.-, 1.2.1.32, 1.2.1.85
   2-Hydroxymuconate semialdehyde + H2O + NAD(+) <=> H(+) + NADH(2-) + (3E)-2-oxohex-3-enedioate  (intracellular)
   Genes: BCK_24235

8. R03966 (MNXR59574_i), EC 5.3.2.-, 5.3.2.6
   (3E)-2-oxohex-3-enedioate <=> (3E)-2-oxohex-3-enedioate  (intracellular)
   Genes: BCK_08465 or BCK_24210

9. 4-Carboxymuconolactone carboxy-lyase (MNXR228_i), EC 4.1.1.44
   H(+) + 2-(carboxylatomethyl)-5-oxo-2,5-dihydro-2-furoate(2-) <=> CO(2) + 5-oxo-4,5-dihydro-2-furylacetate  (intracellular)
   Genes: BCK_03205 or BCK_18010 or BCK_24870

Genes: BCK_12610, BCK_08630, BCK_15090, BCK_17120, BCK_24220, BCK_24230, BCK_03205, BCK_18010, BCK_24870, BCK_08635, BCK_10220, BCK_08465, BCK_24210, BCK_24235, BCK_13340, BCK_24225